One subsystem of AGORA2 Salmonella enterica subsp enterica serovar Enteritidis str 08 0627, a genome-scale metabolic model of Salmonella enterica subsp enterica serovar Enteritidis str 08 0627, version 2.01: 4 reactions and 3 genes.

reaction | equation | compartment | EC | gene rule | PMID
Dimethylallyltranstransferase | Dimethylallyl diphosphate + Isopentenyl diphosphate => Geranyl diphosphate + Diphosphate | cytosol | 2.5.1.1 | unknown gene and YS7_RS0115865 and unknown gene and YS7_RS0104345 | -
Geranyltranstransferase | Geranyl diphosphate + Isopentenyl diphosphate => Farnesyl diphosphate + Diphosphate | cytosol | 2.5.1.10 | unknown genes and YS7_RS0104345 and YS7_RS0115865 | -
Farnesyltranstransferase | Farnesyl diphosphate + Isopentenyl diphosphate => 2-trans,6-trans,10-trans-geranylgeranyl diphosphate(3-) + Diphosphate | cytosol | 2.5.1.29 | YS7_RS0115865 | -
Farnesyltranstransferase (Trans, Trans, Cis-Geranylgeranyl Diphosphate-Generating) | Farnesyl diphosphate + Isopentenyl diphosphate => Diphosphate + trans,trans,cis-Geranylgeranyl diphosphate | cytosol | 2.5.1.- | YS7_RS0120295 | -

Genes: YS7_RS0115865, YS7_RS0104345, YS7_RS0120295

Subsystem: Cholesterol metabolism